Thiamine metabolism in an organism or community that the file does not name
Subsystem of SRR9275534.asm1 (Gibbons-Lab/2021_microbiome_course_data), a genome-scale metabolic model of an organism or community that the file does not name. It holds 5 reactions and 3 genes.
The model file names no subsystems; reactions are grouped by the subsystem or pathway that their identifiers have in BiGG, VMH, KEGG or MetaCyc, so a group may be only a fragment of its pathway.

1. 4 amino 5 hydroxymethyl 2 methylpyrimidine synthetase
   5-amino-1-(5-phospho-D-ribosyl)imidazole + 2 H+ → 4-Amino-5-hydroxymethyl-2-methylpyrimidine + Glycolaldehyde + Phosphate  (cytosol)
   Genes: k141_54_6

2. Thiamin phosphatase, EC 3.1.3.2
   H2O + Thiamin monophosphate → Phosphate + Thiamin  (cytosol)

3. Thiamine diphosphokinase, EC 2.7.6.2
   ATP + Thiamin → AMP + H+ + Thiamine diphosphate  (cytosol)
   Genes: k141_138_24

4. Thiaminase, EC 3.5.99.2
   H2O + Thiamin → 4-Amino-5-hydroxymethyl-2-methylpyrimidine + 4-Methyl-5-(2-hydroxyethyl)-thiazole + H+  (cytosol)

5. Thiazole synthesis from xylulose
   L-Cysteine + 1-deoxy-D-xylulose + Oxidized ferredoxin + L-Tyrosine → 4-Hydroxy-benzyl alcohol + 4-Methyl-5-(2-hydroxyethyl)-thiazole + CO2 + Reduced ferredoxin + H2O + 2 H+ + Ammonium + Pyruvate  (cytosol)
   Genes: k141_54_5

Genes: k141_54_6, k141_54_5, k141_138_24